One subsystem of SRR9274944.asm1 (Gibbons-Lab/2021_microbiome_course_data), a genome-scale metabolic model of an organism or community that the file does not name: 3 reactions and 2 genes.
The model file names no subsystems; reactions are grouped by the subsystem or pathway that their identifiers have in BiGG, VMH, KEGG or MetaCyc, so a group may be only a fragment of its pathway.

1. Myo Inositol 1 phosphate synthase, EC 5.5.1.4
   D-Glucose 6-phosphate => 1D-myo-Inositol 1-phosphate  (cytosol)
   Genes: k141_14_14

2. 1D-myo-inositol-3-phosphate lyase (isomerizing), EC 5.5.1.4
   D-Glucose 6-phosphate <=> 1D-myo-Inositol 3-phosphate  (cytosol)
   Genes: k141_14_14

3. 1D-myo-Inositol 3-phosphate phosphohydrolase, EC 3.1.3.25
   H2O + 1D-myo-Inositol 3-phosphate => Myo-Inositol + Phosphate  (cytosol)
   Genes: k141_25_128

Subsystem: Inositol phosphate metabolism